One subsystem of results_no_weight_file (opencobra/cobratoolbox), a genome-scale metabolic model of Escherichia coli str. K-12 substr. MG1655: 438 reactions (part 2 of 2).
The model file names no subsystems; reactions are grouped by the subsystem or pathway that their identifiers have in BiGG, VMH, KEGG or MetaCyc, so a group may be only a fragment of its pathway.

- gsn + ATP C10H12N5O13P3 <=> GMP C10H12N5O8P + ADP C10H12N5O10P2 in the extracellular space. ATP:inosine 5'-phosphotransferase, no gene assigned.
- GMP C10H12N5O8P + Diphosphate <=> gua + prpp in the extracellular space. GMP:pyrophosphate phosphoribosyltransferase, no gene assigned.
- gsn + H2O <=> gua + rib-D in the extracellular space. Guanosine ribohydrolase, no gene assigned.
- dgsn + Phosphate <=> gua + 2-Deoxy-D-ribose 1-phosphate in the extracellular space. Deoxyguanosine:orthophosphate ribosyltransferase, no gene assigned.
- Phosphate + Deoxyadenosine <=> ade + 2-Deoxy-D-ribose 1-phosphate in the extracellular space. Deoxyadenosine:orthophosphate ribosyltransferase, no gene assigned.
- din + Phosphate <=> hxan + 2-Deoxy-D-ribose 1-phosphate in the extracellular space. Deoxyinosine:orthophosphate ribosyltransferase, no gene assigned.
- H2O + ins <=> hxan + rib-D in the extracellular space. Inosine ribohydrolase, no gene assigned.
- adn + H2O <=> ade + rib-D in the extracellular space. Adenosine ribohydrolase, no gene assigned.
- H2O + xtsn <=> rib-D + xan in the extracellular space. Xanthosine ribohydrolase, no gene assigned.
- xmp + ATP C10H12N5O13P3 + NH3 <=> AMP C10H12N5O7P + GMP C10H12N5O8P + Diphosphate in the extracellular space. Xanthosine-5'-phosphate:ammonia ligase (AMP-forming), no gene assigned.
- H2O + gp4g <=> GMP C10H12N5O8P + GTP C10H12N5O14P3 in the extracellular space. P1,P4-Bis(5'-nucleosyl)-tetraphosphate nucleotidohydrolase, no gene assigned.
- H2O + 3',5'-Cyclic GMP <=> GMP C10H12N5O8P in the extracellular space. Guanosine 3',5'-cyclic phosphate 5'-nucleotidohydrolase, no gene assigned.
- 3gmp + H2O <=> gsn + Phosphate in the extracellular space. Guanosine 3'-phosphate phosphohydrolase, no gene assigned.
- r5p + ATP C10H12N5O13P3 + NH3 <=> Phosphate + ADP C10H12N5O10P2 + pram in the extracellular space. Ribose-5-phosphate:ammonia ligase (ADP-forming), no gene assigned.
- gly + ATP C10H12N5O13P3 + pram <=> Phosphate + ADP C10H12N5O10P2 + gar in the extracellular space. 5-Phospho-D-ribosylamine:glycine ligase (ADP-forming), no gene assigned.
- H2O + ADPribose C15H21N5O14P2 <=> AMP C10H12N5O7P + r5p in the extracellular space. ADPribose ribophosphohydrolase, no gene assigned.
- N6-(1,2-Dicarboxyethyl)-AMP <=> AMP C10H12N5O7P + fum in the extracellular space. N6-(1,2-Dicarboxyethyl)AMP AMP-lyase, no gene assigned.
- H2O + IMP C10H11N4O8P + Nicotinamide adenine dinucleotide <=> H+ + xmp + Nicotinamide adenine dinucleotide - reduced in the extracellular space. IMP:NAD+ oxidoreductase, no gene assigned.
- H2O + xmp <=> Phosphate + xtsn in the extracellular space. Xanthosine 5'-phosphate phosphohydrolase, no gene assigned.
- H2O + XTP <=> xmp + Diphosphate in the extracellular space. XTP pyrophosphohydrolase, no gene assigned.
- H2O + XppppX <=> xmp + XTP in the extracellular space. P1,P4-Bis(5'-nucleosyl)-tetraphosphate nucleotidohydrolase, no gene assigned.
- asp-L + GTP C10H12N5O14P3 + IMP C10H11N4O8P <=> GDP C10H12N5O11P2 + Phosphate + N6-(1,2-Dicarboxyethyl)-AMP in the extracellular space. IMP:L-aspartate ligase (GDP-forming), no gene assigned.
- H2O + 5'-Butyrylphosphoinosine <=> but + IMP C10H11N4O8P in the extracellular space. 5'-butyrylphosphoinosine acylhydrolase, no gene assigned.
- adn + H2O <=> ins + NH3 in the extracellular space. Adenosine aminohydrolase, no gene assigned.
- AMP C10H12N5O7P + H2O <=> adn + Phosphate in the extracellular space. Adenosine 5'-monophosphate phosphohydrolase, no gene assigned.
- adn + ATP C10H12N5O13P3 <=> AMP C10H12N5O7P + ADP C10H12N5O10P2 in the extracellular space. ATP:adenosine 5'-phosphotransferase, no gene assigned.
- 3 AMP C10H12N5O7P + H2O <=> adn + Phosphate in the extracellular space. 3'-Adenosine monophosphate phosphohydrolase, no gene assigned.
- H2O + ApppA <=> AMP C10H12N5O7P + ADP C10H12N5O10P2 in the extracellular space. P1,P3-Bis(5'-adenosyl) triphosphate adenylohydrolase, no gene assigned.
- H2O + Acetyl adenylate <=> ac + AMP C10H12N5O7P in the extracellular space. 5'-Acetylphosphoadenosine acylhydrolase, no gene assigned.
- GDP C10H12N5O11P2 + ATP C10H12N5O13P3 <=> GTP C10H12N5O14P3 + ADP C10H12N5O10P2 in the extracellular space. ATP:nucleoside-diphosphate phosphatransferase, no gene assigned.
- GTP C10H12N5O14P3 + H2O <=> GDP C10H12N5O11P2 + Phosphate in the extracellular space. GTP phosphohydrolase (vesicle-releasing), no gene assigned.
- GTP C10H12N5O14P3 + ATP C10H12N5O13P3 <=> AMP C10H12N5O7P + Guanosine 3'-diphosphate 5'-triphosphate in the extracellular space. ATP:GTP 3'-pyrophosphotransferase, no gene assigned.
- H2O + Guanosine 3'-diphosphate 5'-triphosphate <=> Phosphate + Guanosine 3',5'-bis(diphosphate) in the extracellular space. Guanosine 3'-diphosphate 5'-triphosphate 5'-phosphohydrolase, no gene assigned.
- H2O + Guanosine 3',5'-bis(diphosphate) <=> GDP C10H12N5O11P2 + Diphosphate in the extracellular space. Guanosine-3',5'-bis(diphosphate) 3'-pyrophosphohydrolase, no gene assigned.
- GTP C10H12N5O14P3 + pyr <=> GDP C10H12N5O11P2 + pep in the extracellular space. GTP:pyruvate O2-phosphotransferase, no gene assigned.
- pyr + DATP C10H12N5O12P3 <=> pep + DADP C10H12N5O9P2 in the extracellular space. dATP:pyruvate O2-phosphotransferase, no gene assigned.
- ATP C10H12N5O13P3 + DADP C10H12N5O9P2 <=> ADP C10H12N5O10P2 + DATP C10H12N5O12P3 in the extracellular space. ATP:nucleoside-diphosphate phosphatransferase, no gene assigned.
- DATP C10H12N5O12P3 <=> Diphosphate in the extracellular space. Deoxyadenosine 5'-triphosphate:DNA deoxynucleotidyltransferase, no gene assigned.
- H2O + DATP C10H12N5O12P3 + Oxidized thioredoxin <=> ATP C10H12N5O13P3 + Reduced thioredoxin in the extracellular space. Ribonucleotide reductase: ATP, no gene assigned.
- H2O + DADP C10H12N5O9P2 + Oxidized thioredoxin <=> ADP C10H12N5O10P2 + Reduced thioredoxin in the extracellular space. Ribonucleotide reductase: ADP, no gene assigned.
- H2O + DGDP C10H12N5O10P2 + Oxidized thioredoxin <=> GDP C10H12N5O11P2 + Reduced thioredoxin in the extracellular space. Ribonucleotide reductase: GDP, no gene assigned.
- H2O + DGTP C10H12N5O13P3 + Oxidized thioredoxin <=> GTP C10H12N5O14P3 + Reduced thioredoxin in the extracellular space. Ribonucleotide reductase: GTP, no gene assigned.
- DAMP C10H12N5O6P + ATP C10H12N5O13P3 <=> ADP C10H12N5O10P2 + DADP C10H12N5O9P2 in the extracellular space. ATP:AMP phosphotransferase, no gene assigned.
- pyr + DGTP C10H12N5O13P3 <=> pep + DGDP C10H12N5O10P2 in the extracellular space. dATP:pyruvate O2-phosphotransferase, no gene assigned.
- ATP C10H12N5O13P3 + DGDP C10H12N5O10P2 <=> ADP C10H12N5O10P2 + DGTP C10H12N5O13P3 in the extracellular space. ATP:nucleoside-diphosphate phosphatransferase, no gene assigned.
- DGTP C10H12N5O13P3 <=> Diphosphate in the extracellular space. Deoxyguanosine 5'-triphosphate:DNA deoxynucleotidyltransferase, no gene assigned.
- H2O + DGTP C10H12N5O13P3 <=> DGMP C10H12N5O7P + Diphosphate in the extracellular space. 2'-Deoxyguanosine 5'-triphosphate pyrophosphohydrolase, no gene assigned.
- dgsn + ATP C10H12N5O13P3 <=> DGMP C10H12N5O7P + ADP C10H12N5O10P2 in the extracellular space. ATP:deoxyguanosine 5'-phosphotransferase, no gene assigned.
- DGMP C10H12N5O7P + H2O <=> dgsn + Phosphate in the extracellular space. 2'-Deoxyguanosine 5'-monophosphate phosphohydrolase, no gene assigned.
- H2O + DGTP C10H12N5O13P3 <=> dgsn + pppi in the extracellular space. dGTP triphosphohydrolase, no gene assigned.
- DGMP C10H12N5O7P + ATP C10H12N5O13P3 <=> ADP C10H12N5O10P2 + DGDP C10H12N5O10P2 in the extracellular space. ATP:(d)GMP phosphotransferase, no gene assigned.
- GTP C10H12N5O14P3 <=> Diphosphate + 3',5'-Cyclic GMP in the extracellular space. GTP pyrophosphate-lyase (cyclizing), no gene assigned.
- ATP C10H12N5O13P3 <=> Diphosphate in the extracellular space. ATP:polynucleotide adenylyltransferase, no gene assigned.
- Phosphate <=> ADP C10H12N5O10P2 in the extracellular space. Polyribonucleotide:orthophosphate nucleotidyltransferase, no gene assigned.
- Phosphate <=> GDP C10H12N5O11P2 in the extracellular space. Polyribonucleotide:orthophosphate nucleotidyltransferase, no gene assigned.
- GTP C10H12N5O14P3 <=> Diphosphate in the extracellular space. Guanosine 5'-triphosphate:RNA nucleotidyltransferase (DNA-directed), no gene assigned.
- H2O + Inosine 5'-tetraphosphate <=> Phosphate + ITP C10H11N4O14P3 in the extracellular space. Inosine 5'-tetraphosphate phosphohydrolase, no gene assigned.
- H2O + ITP C10H11N4O14P3 <=> Phosphate + IDP C10H11N4O11P2 in the extracellular space. ITP diphosphohydrolase, no gene assigned.
- ATP C10H12N5O13P3 + IDP C10H11N4O11P2 <=> ADP C10H12N5O10P2 + ITP C10H11N4O14P3 in the extracellular space. ATP:nucleoside-diphosphate phosphatransferase, no gene assigned.
- H2O + 5'-Benzoylphosphoadenosine <=> AMP C10H12N5O7P + Benzoate in the extracellular space. 5'-Benzoylphosphoadenosine acylhydrolase, no gene assigned.
- ATP C10H12N5O13P3 + didp <=> ADP C10H12N5O10P2 + DITP(4-) in the extracellular space. ATP:nucleoside-diphosphate phosphatransferase, no gene assigned.
- H2O + DITP(4-) <=> DIMP C10H12N4O7P + Diphosphate in the extracellular space. 2'-Deoxyinosine-5'-triphosphate pyrophosphohydrolase, no gene assigned.
- 2',3'-Cyclic AMP + H2O <=> 3 AMP C10H12N5O7P in the extracellular space. 2',3'-Cyclic AMP 3'-nucleotidohydrolase, no gene assigned.
- 2',3'-Cyclic GMP + H2O <=> 3gmp in the extracellular space. 2',3'-Cyclic GMP 3'-nucleotidohydrolase, no gene assigned.
- H2O + ATP C10H12N5O13P3 <=> Phosphate + ADP C10H12N5O10P2 in the periplasm. ATP phosphohydrolase (protein-secreting), no gene assigned.
- H2O + ATP C10H12N5O13P3 <=> AMP C10H12N5O7P + Diphosphate in the periplasm. ATP pyrophosphohydrolase, no gene assigned.
- ATP C10H12N5O13P3 <=> Diphosphate + CAMP C10H11N5O6P in the periplasm. ATP pyrophosphate-lyase (cyclizing), no gene assigned.
- H2O + CAMP C10H11N5O6P <=> AMP C10H12N5O7P in the periplasm. Adenosine 3',5'-phosphate 5'-nucleotidohydrolase, no gene assigned.
- H2O + ADP C10H12N5O10P2 <=> AMP C10H12N5O7P + Phosphate in the periplasm. ATP pyrophosphohydrolase, no gene assigned.
- ATP C10H12N5O13P3 + ADP C10H12N5O10P2 <=> Phosphate + ap4a in the periplasm. ADP:ATP adenylyltransferase, no gene assigned.
- H2O + ap4a <=> 2 ADP C10H12N5O10P2 in the periplasm. P1,P4-Bis(5'-nucleosyl)-tetraphosphate nucleotidebisphosphohydrolase, no gene assigned.
- H2O + ap4a <=> AMP C10H12N5O7P + ATP C10H12N5O13P3 in the periplasm. P1,P4-Bis(5'-adenosyl) tetraphosphate nucleotidohydrolase, no gene assigned.
- ATP C10H12N5O13P3 + aps <=> so4 + ap4a in the periplasm. APS:ATP adenylyltransferase, no gene assigned.
- H2O + paps <=> so4 + pap in the periplasm. 3'-Phosphoadenylylsulfate nucleotidohydrolase, no gene assigned.
- so4 + ATP C10H12N5O13P3 <=> Diphosphate + aps in the periplasm. ATP:sulfate adenylyltransferase, no gene assigned.
- ATP C10H12N5O13P3 + aps <=> ADP C10H12N5O10P2 + paps in the periplasm. ATP:adenylylsulfate 3'-phosphotransferase, no gene assigned.
- AMP C10H12N5O7P + ATP C10H12N5O13P3 <=> 2 ADP C10H12N5O10P2 in the periplasm. ATP:AMP phosphotransferase, no gene assigned.
- H2O + Adenosine tetraphosphate <=> Phosphate + ATP C10H12N5O13P3 in the periplasm. Adenosine-tetraphosphate phosphohydrolase, no gene assigned.
- CO2 + ATP C10H12N5O13P3 + NH3 <=> ADP C10H12N5O10P2 + cbp in the periplasm. ATP:carbamate phosphotransferase, no gene assigned.
- cbp + oxam <=> Phosphate + oxur in the periplasm. Carbamoyl-phosphate:oxamate carbamoyltransferase, no gene assigned.
- Nicotinamide adenine dinucleotide + (-)-Ureidoglycolate <=> H+ + Nicotinamide adenine dinucleotide - reduced + oxur in the periplasm. (S)-Ureidoglycolate:NAD+ oxidoreductase, no gene assigned.
- Nicotinamide adenine dinucleotide phosphate + (-)-Ureidoglycolate <=> H+ + Nicotinamide adenine dinucleotide phosphate - reduced + oxur in the periplasm. (S)-Ureidoglycolate:NADP+ oxidoreductase, no gene assigned.
- AMP C10H12N5O7P + H2O <=> IMP C10H11N4O8P + NH3 in the periplasm. AMP aminohydrolase, no gene assigned.
- H2O + ITP C10H11N4O14P3 <=> IMP C10H11N4O8P + Diphosphate in the periplasm. Inosine 5'-triphosphate pyrophosphohydrolase, no gene assigned.
- H2O + IDP C10H11N4O11P2 <=> IMP C10H11N4O8P + Phosphate in the periplasm. IDP diphosphohydrolase, no gene assigned.
- H2O + IMP C10H11N4O8P <=> ins + Phosphate in the periplasm. Inosine 5'-monophosphate phosphohydrolase, no gene assigned.
- ins + ATP C10H12N5O13P3 <=> IMP C10H11N4O8P + ADP C10H12N5O10P2 in the periplasm. ATP:inosine 5'-phosphotransferase, no gene assigned.
- H2O + IMP C10H11N4O8P <=> 5-Formamido-1-(5-phospho-D-ribosyl)imidazole-4-carboxamide in the periplasm. IMP 1,2-hydrolase (decyclizing), no gene assigned.
- 10-Formyltetrahydrofolate + 5-Amino-1-(5-Phospho-D-ribosyl)imidazole-4-carboxamide <=> thf + 5-Formamido-1-(5-phospho-D-ribosyl)imidazole-4-carboxamide in the periplasm. 10-Formyltetrahydrofolate:5'-phosphoribosyl-5-amino-4-, no gene assigned.
- for + ATP C10H12N5O13P3 + 5-Amino-1-(5-Phospho-D-ribosyl)imidazole-4-carboxamide <=> Phosphate + ADP C10H12N5O10P2 + 5-Formamido-1-(5-phospho-D-ribosyl)imidazole-4-carboxamide in the periplasm. 5-formaminoimidazole-4-carboxamide-1-beta-D-ribofuranosyl, no gene assigned.
- gly + 5-Formiminotetrahydrofolate <=> thf + Formiminoglycine in the periplasm. 5-Formiminotetrahydrofolate:glycine N-formiminotransferase, no gene assigned.
- Formiminoglycine <=> H2O + Imidazolone in the periplasm. rxn02827, no gene assigned.
- H2O + Aminoimidazole <=> NH3 + Imidazolone in the periplasm. 4-aminoimidazole aminohydrolase, no gene assigned.
- 10-Formyltetrahydrofolate + gar <=> thf + fgam in the periplasm. 10-Formyltetrahydrofolate:5'-phosphoribosylglycinamide, no gene assigned.
- H2O + ATP C10H12N5O13P3 + L-Glutamine + fgam <=> glu-L + Phosphate + ADP C10H12N5O10P2 + 2-(Formamido)-N1-(5-phospho-D-ribosyl)acetamidine in the periplasm. 5'-Phosphoribosylformylglycinamide:L-glutamine amido-ligase, no gene assigned.
- ATP C10H12N5O13P3 + 2-(Formamido)-N1-(5-phospho-D-ribosyl)acetamidine <=> Phosphate + ADP C10H12N5O10P2 + air in the periplasm. 2-(Formamido)-N1-(5-phosphoribosyl)acetamidine cyclo-ligase, no gene assigned.
- 5-amino-1-(5-phospho-D-ribosyl)imidazole-4-carboxylate <=> CO2 + air in the periplasm. 1-(5-Phospho-D-ribosyl)-5-amino-4-imidazolecarboxylate carboxy-lyase, no gene assigned.
- ATP C10H12N5O13P3 + hco3 + air <=> Phosphate + ADP C10H12N5O10P2 + 5-phosphoribosyl-5-carboxyaminoimidazole in the periplasm. 5-amino-1-(5-phospho-D-ribosyl)imidazole:carbon-dioxide ligase, no gene assigned.
- 5-phosphoribosyl-5-carboxyaminoimidazole <=> 5-amino-1-(5-phospho-D-ribosyl)imidazole-4-carboxylate in the periplasm. 5-carboxyamino-1-(5-phospho-D-ribosyl)imidazole carboxymutase, no gene assigned.
- asp-L + ATP C10H12N5O13P3 + 5-amino-1-(5-phospho-D-ribosyl)imidazole-4-carboxylate <=> Phosphate + ADP C10H12N5O10P2 + (S)-2-[5-Amino-1-(5-phospho-D-ribosyl)imidazole-4-carboxamido]succinate in the periplasm. 1-(5-Phosphoribosyl)-5-amino-4-carboxyimidazole:L-aspartate ligase, no gene assigned.
- (S)-2-[5-Amino-1-(5-phospho-D-ribosyl)imidazole-4-carboxamido]succinate <=> fum + 5-Amino-1-(5-Phospho-D-ribosyl)imidazole-4-carboxamide in the periplasm. 1-(5'-Phosphoribosyl)-5-amino-4-(N-succinocarboxamide)-imidazole, no gene assigned.
- Diphosphate + 5-Amino-1-(5-Phospho-D-ribosyl)imidazole-4-carboxamide <=> prpp + C04051 in the periplasm. 1-(5'-Phosphoribosyl)-5-amino-4-imidazolecarboxamide:pyrophosphate, no gene assigned.
- AMP C10H12N5O7P + Diphosphate <=> ade + prpp in the periplasm. AMP:pyrophosphate phosphoribosyltransferase, no gene assigned.
- AMP C10H12N5O7P + H2O <=> ade + r5p in the periplasm. AMP phosphoribohydrolase, no gene assigned.
- ade + H2O <=> hxan + NH3 in the periplasm. Adenine aminohydrolase, no gene assigned.
- H2O + IMP C10H11N4O8P <=> hxan + r5p in the periplasm. 5'-Inosinate phosphoribohydrolase, no gene assigned.
- IMP C10H11N4O8P + Diphosphate <=> hxan + prpp in the periplasm. IMP:pyrophosphate phosphoribosyltransferase, no gene assigned.
- H2O + hxan + Nicotinamide adenine dinucleotide <=> H+ + xan + Nicotinamide adenine dinucleotide - reduced in the periplasm. Xanthine:NAD+ oxidoreductase, no gene assigned.
- gua + H2O <=> xan + NH3 in the periplasm. Guanine aminohydrolase, no gene assigned.
- H2O + hxan + O2 <=> h2o2 + xan in the periplasm. Hypoxanthine:oxygen oxidoreductase, no gene assigned.
- H2O + xan + Nicotinamide adenine dinucleotide <=> H+ + Nicotinamide adenine dinucleotide - reduced + Urate C5H4N4O3 in the periplasm. xanthine:NAD+ oxidoreductase, no gene assigned.
- H2O + O2 + Urate C5H4N4O3 <=> h2o2 + 5-Hydroxyisourate in the periplasm. Urate:oxygen oxidoreductase, no gene assigned.
- H2O + 5-Hydroxyisourate <=> 5-Hydroxy-2-oxo-4-ureido-2,5-dihydro-1H-imidazole-5-carboxylate in the periplasm. 5-Hydroxyisourate amidohydrolase, no gene assigned.
- 5-Hydroxy-2-oxo-4-ureido-2,5-dihydro-1H-imidazole-5-carboxylate <=> CO2 + (S)-(+)-allantoin in the periplasm. rxn04456, no gene assigned.
- H2O + (S)-(+)-allantoin <=> Allantoate in the periplasm. (S)(+)-Allantoin amidohydrolase, no gene assigned.
- H2O + Allantoate <=> Urea CH4N2O + (-)-Ureidoglycolate in the periplasm. Allantoate amidinohydrolase, no gene assigned.
- H2O + (-)-Ureidoglycolate <=> CO2 + 2 NH3 + glx in the periplasm. Ureidoglycolate amidohydrolase (decarboxylating), no gene assigned.
- (-)-Ureidoglycolate <=> Urea CH4N2O + glx in the periplasm. (-)-Ureidoglycolate urea-lyase, no gene assigned.
- H2O + Urea CH4N2O <=> CO2 + 2 NH3 in the periplasm. Urea amidohydrolase, no gene assigned.
- H2O + Ureidoglycine <=> NH3 + (-)-Ureidoglycolate in the periplasm. Ureidoglycine aminohydrolase, no gene assigned.
- H2O + Allantoate <=> CO2 + NH3 + Ureidoglycine in the periplasm. allantoate amidinohydrolase (decarboxylating), no gene assigned.
- (S)-(+)-allantoin <=> (R)-Allantoin in the periplasm. (S)(+)-Allantoin racemase, no gene assigned.
- H+ + 5-Hydroxy-2-oxo-4-ureido-2,5-dihydro-1H-imidazole-5-carboxylate <=> CO2 + (R)-Allantoin in the periplasm. rxn04457, no gene assigned.
- H2O + O2 + xan <=> h2o2 + Urate C5H4N4O3 in the periplasm. Xanthine:oxygen oxidoreductase, no gene assigned.
- Phosphate + Urate-3-ribonucleoside <=> Ribose 1-phosphate + Urate C5H4N4O3 in the periplasm. Urate-3-ribonucleoside:orthophosphate D-ribosyltransferase, no gene assigned.
- adn + Phosphate <=> ade + Ribose 1-phosphate in the periplasm. Adenosine:orthophosphate ribosyltransferase, no gene assigned.
- ins + Phosphate <=> hxan + Ribose 1-phosphate in the periplasm. inosine:orthophosphate ribosyltransferase, no gene assigned.
- H2O + ADPribose C15H21N5O14P2 <=> AMP C10H12N5O7P + Ribose 1-phosphate in the periplasm. rxn01375, no gene assigned.
- gsn + Phosphate <=> gua + Ribose 1-phosphate in the periplasm. guanosine:orthophosphate ribosyltransferase, no gene assigned.
- Phosphate + xtsn <=> xan + Ribose 1-phosphate in the periplasm. Xanthosine:orthophosphate ribosyltransferase, no gene assigned.
- H2O + xan <=> 5-Ureido-4-imidazole carboxylate in the periplasm. rxn01543, no gene assigned.
- H2O + 5-Ureido-4-imidazole carboxylate <=> CO2 + NH3 + 5-Amino-4-imidazole carboxylate in the periplasm. rxn03323, no gene assigned.
- CO2 + Aminoimidazole <=> 5-Amino-4-imidazole carboxylate in the periplasm. rxn03235, no gene assigned.
- xmp + Diphosphate <=> xan + prpp in the periplasm. XMP:pyrophosphate phosphoribosyltransferase, no gene assigned.
- glu-L + Diphosphate + pram <=> H2O + L-Glutamine + prpp in the periplasm. 5-Phosphoribosylamine:pyrophosphate phosphoribosyltransferase, no gene assigned.
- H2O + xmp + ATP C10H12N5O13P3 + L-Glutamine <=> AMP C10H12N5O7P + glu-L + GMP C10H12N5O8P + Diphosphate in the periplasm. Xanthosine-5'-phosphate:L-glutamine amido-ligase (AMP-forming), no gene assigned.
- GDP C10H12N5O11P2 + H2O <=> GMP C10H12N5O8P + Phosphate in the periplasm. GDP phosphohydrolase, no gene assigned.
- GMP C10H12N5O8P + ATP C10H12N5O13P3 <=> GDP C10H12N5O11P2 + ADP C10H12N5O10P2 in the periplasm. ATP:(d)GMP phosphotransferase, no gene assigned.
- GTP C10H12N5O14P3 + H2O <=> GMP C10H12N5O8P + Diphosphate in the periplasm. Guanosine 5'-triphosphate pyrophosphohydrolase, no gene assigned.
- IMP C10H11N4O8P + NH3 + Nicotinamide adenine dinucleotide phosphate <=> GMP C10H12N5O8P + H+ + Nicotinamide adenine dinucleotide phosphate - reduced in the periplasm. NADH:guanosine-5'-phosphate oxidoreductase(deaminating), no gene assigned.
- GMP C10H12N5O8P + H2O <=> gsn + Phosphate in the periplasm. Guanosine 5'-monophosphate phosphohydrolase, no gene assigned.
- gsn + ATP C10H12N5O13P3 <=> GMP C10H12N5O8P + ADP C10H12N5O10P2 in the periplasm. ATP:inosine 5'-phosphotransferase, no gene assigned.
- GMP C10H12N5O8P + Diphosphate <=> gua + prpp in the periplasm. GMP:pyrophosphate phosphoribosyltransferase, no gene assigned.
- gsn + H2O <=> gua + rib-D in the periplasm. Guanosine ribohydrolase, no gene assigned.
- dgsn + Phosphate <=> gua + 2-Deoxy-D-ribose 1-phosphate in the periplasm. Deoxyguanosine:orthophosphate ribosyltransferase, no gene assigned.
- Phosphate + Deoxyadenosine <=> ade + 2-Deoxy-D-ribose 1-phosphate in the periplasm. Deoxyadenosine:orthophosphate ribosyltransferase, no gene assigned.
- din + Phosphate <=> hxan + 2-Deoxy-D-ribose 1-phosphate in the periplasm. Deoxyinosine:orthophosphate ribosyltransferase, no gene assigned.
- H2O + ins <=> hxan + rib-D in the periplasm. Inosine ribohydrolase, no gene assigned.
- adn + H2O <=> ade + rib-D in the periplasm. Adenosine ribohydrolase, no gene assigned.
- H2O + xtsn <=> rib-D + xan in the periplasm. Xanthosine ribohydrolase, no gene assigned.
- xmp + ATP C10H12N5O13P3 + NH3 <=> AMP C10H12N5O7P + GMP C10H12N5O8P + Diphosphate in the periplasm. Xanthosine-5'-phosphate:ammonia ligase (AMP-forming), no gene assigned.
- H2O + gp4g <=> GMP C10H12N5O8P + GTP C10H12N5O14P3 in the periplasm. P1,P4-Bis(5'-nucleosyl)-tetraphosphate nucleotidohydrolase, no gene assigned.
- H2O + 3',5'-Cyclic GMP <=> GMP C10H12N5O8P in the periplasm. Guanosine 3',5'-cyclic phosphate 5'-nucleotidohydrolase, no gene assigned.
- 3gmp + H2O <=> gsn + Phosphate in the periplasm. Guanosine 3'-phosphate phosphohydrolase, no gene assigned.
- r5p + ATP C10H12N5O13P3 + NH3 <=> Phosphate + ADP C10H12N5O10P2 + pram in the periplasm. Ribose-5-phosphate:ammonia ligase (ADP-forming), no gene assigned.
- gly + ATP C10H12N5O13P3 + pram <=> Phosphate + ADP C10H12N5O10P2 + gar in the periplasm. 5-Phospho-D-ribosylamine:glycine ligase (ADP-forming), no gene assigned.
- H2O + ADPribose C15H21N5O14P2 <=> AMP C10H12N5O7P + r5p in the periplasm. ADPribose ribophosphohydrolase, no gene assigned.
- N6-(1,2-Dicarboxyethyl)-AMP <=> AMP C10H12N5O7P + fum in the periplasm. N6-(1,2-Dicarboxyethyl)AMP AMP-lyase, no gene assigned.
- H2O + IMP C10H11N4O8P + Nicotinamide adenine dinucleotide <=> H+ + xmp + Nicotinamide adenine dinucleotide - reduced in the periplasm. IMP:NAD+ oxidoreductase, no gene assigned.
- H2O + xmp <=> Phosphate + xtsn in the periplasm. Xanthosine 5'-phosphate phosphohydrolase, no gene assigned.
- H2O + XTP <=> xmp + Diphosphate in the periplasm. XTP pyrophosphohydrolase, no gene assigned.
- H2O + XppppX <=> xmp + XTP in the periplasm. P1,P4-Bis(5'-nucleosyl)-tetraphosphate nucleotidohydrolase, no gene assigned.
- asp-L + GTP C10H12N5O14P3 + IMP C10H11N4O8P <=> GDP C10H12N5O11P2 + Phosphate + N6-(1,2-Dicarboxyethyl)-AMP in the periplasm. IMP:L-aspartate ligase (GDP-forming), no gene assigned.
- H2O + 5'-Butyrylphosphoinosine <=> but + IMP C10H11N4O8P in the periplasm. 5'-butyrylphosphoinosine acylhydrolase, no gene assigned.
- adn + H2O <=> ins + NH3 in the periplasm. Adenosine aminohydrolase, no gene assigned.
- AMP C10H12N5O7P + H2O <=> adn + Phosphate in the periplasm. Adenosine 5'-monophosphate phosphohydrolase, no gene assigned.
- adn + ATP C10H12N5O13P3 <=> AMP C10H12N5O7P + ADP C10H12N5O10P2 in the periplasm. ATP:adenosine 5'-phosphotransferase, no gene assigned.
- 3 AMP C10H12N5O7P + H2O <=> adn + Phosphate in the periplasm. 3'-Adenosine monophosphate phosphohydrolase, no gene assigned.
- H2O + ApppA <=> AMP C10H12N5O7P + ADP C10H12N5O10P2 in the periplasm. P1,P3-Bis(5'-adenosyl) triphosphate adenylohydrolase, no gene assigned.
- H2O + Acetyl adenylate <=> ac + AMP C10H12N5O7P in the periplasm. 5'-Acetylphosphoadenosine acylhydrolase, no gene assigned.
- GDP C10H12N5O11P2 + ATP C10H12N5O13P3 <=> GTP C10H12N5O14P3 + ADP C10H12N5O10P2 in the periplasm. ATP:nucleoside-diphosphate phosphatransferase, no gene assigned.
- GTP C10H12N5O14P3 + H2O <=> GDP C10H12N5O11P2 + Phosphate in the periplasm. GTP phosphohydrolase (vesicle-releasing), no gene assigned.
- GTP C10H12N5O14P3 + ATP C10H12N5O13P3 <=> AMP C10H12N5O7P + Guanosine 3'-diphosphate 5'-triphosphate in the periplasm. ATP:GTP 3'-pyrophosphotransferase, no gene assigned.
- H2O + Guanosine 3'-diphosphate 5'-triphosphate <=> Phosphate + Guanosine 3',5'-bis(diphosphate) in the periplasm. Guanosine 3'-diphosphate 5'-triphosphate 5'-phosphohydrolase, no gene assigned.
- H2O + Guanosine 3',5'-bis(diphosphate) <=> GDP C10H12N5O11P2 + Diphosphate in the periplasm. Guanosine-3',5'-bis(diphosphate) 3'-pyrophosphohydrolase, no gene assigned.
- GTP C10H12N5O14P3 + pyr <=> GDP C10H12N5O11P2 + pep in the periplasm. GTP:pyruvate O2-phosphotransferase, no gene assigned.
- pyr + DATP C10H12N5O12P3 <=> pep + DADP C10H12N5O9P2 in the periplasm. dATP:pyruvate O2-phosphotransferase, no gene assigned.
- ATP C10H12N5O13P3 + DADP C10H12N5O9P2 <=> ADP C10H12N5O10P2 + DATP C10H12N5O12P3 in the periplasm. ATP:nucleoside-diphosphate phosphatransferase, no gene assigned.
- DATP C10H12N5O12P3 <=> Diphosphate in the periplasm. Deoxyadenosine 5'-triphosphate:DNA deoxynucleotidyltransferase, no gene assigned.
- H2O + DATP C10H12N5O12P3 + Oxidized thioredoxin <=> ATP C10H12N5O13P3 + Reduced thioredoxin in the periplasm. Ribonucleotide reductase: ATP, no gene assigned.
- H2O + DADP C10H12N5O9P2 + Oxidized thioredoxin <=> ADP C10H12N5O10P2 + Reduced thioredoxin in the periplasm. Ribonucleotide reductase: ADP, no gene assigned.
- H2O + DGDP C10H12N5O10P2 + Oxidized thioredoxin <=> GDP C10H12N5O11P2 + Reduced thioredoxin in the periplasm. Ribonucleotide reductase: GDP, no gene assigned.
- H2O + DGTP C10H12N5O13P3 + Oxidized thioredoxin <=> GTP C10H12N5O14P3 + Reduced thioredoxin in the periplasm. Ribonucleotide reductase: GTP, no gene assigned.
- DAMP C10H12N5O6P + ATP C10H12N5O13P3 <=> ADP C10H12N5O10P2 + DADP C10H12N5O9P2 in the periplasm. ATP:AMP phosphotransferase, no gene assigned.
- pyr + DGTP C10H12N5O13P3 <=> pep + DGDP C10H12N5O10P2 in the periplasm. dATP:pyruvate O2-phosphotransferase, no gene assigned.
- ATP C10H12N5O13P3 + DGDP C10H12N5O10P2 <=> ADP C10H12N5O10P2 + DGTP C10H12N5O13P3 in the periplasm. ATP:nucleoside-diphosphate phosphatransferase, no gene assigned.
- DGTP C10H12N5O13P3 <=> Diphosphate in the periplasm. Deoxyguanosine 5'-triphosphate:DNA deoxynucleotidyltransferase, no gene assigned.
- H2O + DGTP C10H12N5O13P3 <=> DGMP C10H12N5O7P + Diphosphate in the periplasm. 2'-Deoxyguanosine 5'-triphosphate pyrophosphohydrolase, no gene assigned.
- dgsn + ATP C10H12N5O13P3 <=> DGMP C10H12N5O7P + ADP C10H12N5O10P2 in the periplasm. ATP:deoxyguanosine 5'-phosphotransferase, no gene assigned.
- DGMP C10H12N5O7P + H2O <=> dgsn + Phosphate in the periplasm. 2'-Deoxyguanosine 5'-monophosphate phosphohydrolase, no gene assigned.
- H2O + DGTP C10H12N5O13P3 <=> dgsn + pppi in the periplasm. dGTP triphosphohydrolase, no gene assigned.
- DGMP C10H12N5O7P + ATP C10H12N5O13P3 <=> ADP C10H12N5O10P2 + DGDP C10H12N5O10P2 in the periplasm. ATP:(d)GMP phosphotransferase, no gene assigned.
- GTP C10H12N5O14P3 <=> Diphosphate + 3',5'-Cyclic GMP in the periplasm. GTP pyrophosphate-lyase (cyclizing), no gene assigned.
- ATP C10H12N5O13P3 <=> Diphosphate in the periplasm. ATP:polynucleotide adenylyltransferase, no gene assigned.
- Phosphate <=> ADP C10H12N5O10P2 in the periplasm. Polyribonucleotide:orthophosphate nucleotidyltransferase, no gene assigned.
- Phosphate <=> GDP C10H12N5O11P2 in the periplasm. Polyribonucleotide:orthophosphate nucleotidyltransferase, no gene assigned.
- GTP C10H12N5O14P3 <=> Diphosphate in the periplasm. Guanosine 5'-triphosphate:RNA nucleotidyltransferase (DNA-directed), no gene assigned.
- H2O + Inosine 5'-tetraphosphate <=> Phosphate + ITP C10H11N4O14P3 in the periplasm. Inosine 5'-tetraphosphate phosphohydrolase, no gene assigned.
- H2O + ITP C10H11N4O14P3 <=> Phosphate + IDP C10H11N4O11P2 in the periplasm. ITP diphosphohydrolase, no gene assigned.
- ATP C10H12N5O13P3 + IDP C10H11N4O11P2 <=> ADP C10H12N5O10P2 + ITP C10H11N4O14P3 in the periplasm. ATP:nucleoside-diphosphate phosphatransferase, no gene assigned.
- H2O + 5'-Benzoylphosphoadenosine <=> AMP C10H12N5O7P + Benzoate in the periplasm. 5'-Benzoylphosphoadenosine acylhydrolase, no gene assigned.
- ATP C10H12N5O13P3 + didp <=> ADP C10H12N5O10P2 + DITP(4-) in the periplasm. ATP:nucleoside-diphosphate phosphatransferase, no gene assigned.
- H2O + DITP(4-) <=> DIMP C10H12N4O7P + Diphosphate in the periplasm. 2'-Deoxyinosine-5'-triphosphate pyrophosphohydrolase, no gene assigned.
- 2',3'-Cyclic AMP + H2O <=> 3 AMP C10H12N5O7P in the periplasm. 2',3'-Cyclic AMP 3'-nucleotidohydrolase, no gene assigned.
- 2',3'-Cyclic GMP + H2O <=> 3gmp in the periplasm. 2',3'-Cyclic GMP 3'-nucleotidohydrolase, no gene assigned.
- ATP C10H12N5O13P3 + NDP <=> ADP C10H12N5O10P2 + NTP in the cytosol. ATP:nucleoside-diphosphate phosphatransferase, no gene assigned.
- AMP C10H12N5O7P + NTP <=> ADP C10H12N5O10P2 + NDP in the cytosol. nucleoside-triphosphate:AMP phosphotransferase, no gene assigned.
- DAMP C10H12N5O6P + H2O <=> Phosphate + Deoxyadenosine in the cytosol. 2'-Deoxyadenosine 5'-monophosphate phosphohydrolase, no gene assigned.
- ATP C10H12N5O13P3 + Deoxyadenosine <=> ADP C10H12N5O10P2 + DAMP C10H12N5O6P in the cytosol. ATP:deoxyadenosine 5'-phosphotransferase, no gene assigned.
- H2O + Deoxyadenosine <=> din + NH3 in the cytosol. Deoxyadenosine aminohydrolase, no gene assigned.
- ATP C10H12N5O13P3 + NDP <=> ADP C10H12N5O10P2 + NTP in the extracellular space. ATP:nucleoside-diphosphate phosphatransferase, no gene assigned.
- AMP C10H12N5O7P + NTP <=> ADP C10H12N5O10P2 + NDP in the extracellular space. nucleoside-triphosphate:AMP phosphotransferase, no gene assigned.
- DAMP C10H12N5O6P + H2O <=> Phosphate + Deoxyadenosine in the extracellular space. 2'-Deoxyadenosine 5'-monophosphate phosphohydrolase, no gene assigned.
- ATP C10H12N5O13P3 + Deoxyadenosine <=> DAMP C10H12N5O6P + ADP C10H12N5O10P2 in the extracellular space. ATP:deoxyadenosine 5'-phosphotransferase, no gene assigned.
- H2O + Deoxyadenosine <=> din + NH3 in the extracellular space. Deoxyadenosine aminohydrolase, no gene assigned.
- ATP C10H12N5O13P3 + NDP <=> ADP C10H12N5O10P2 + NTP in the periplasm. ATP:nucleoside-diphosphate phosphatransferase, no gene assigned.
- AMP C10H12N5O7P + NTP <=> ADP C10H12N5O10P2 + NDP in the periplasm. nucleoside-triphosphate:AMP phosphotransferase, no gene assigned.
- DAMP C10H12N5O6P + H2O <=> Phosphate + Deoxyadenosine in the periplasm. 2'-Deoxyadenosine 5'-monophosphate phosphohydrolase, no gene assigned.
- ATP C10H12N5O13P3 + Deoxyadenosine <=> DAMP C10H12N5O6P + ADP C10H12N5O10P2 in the periplasm. ATP:deoxyadenosine 5'-phosphotransferase, no gene assigned.
- H2O + Deoxyadenosine <=> din + NH3 in the periplasm. Deoxyadenosine aminohydrolase, no gene assigned.

Subsystem: Purine metabolism